PlantCoreMetabolism v1.3.0 (Toepfer-Lab/cobramod): sucrosebiosynthesis
Organism: an organism or community that the file does not name
5 reactions.

1. PHOSPHOGLUCMUT-RXN:|Phosphoglucomutase| (PHOSPHOGLUCMUT_RXN_p), EC 5.4.2.2
   GLC-1-P <-> GLC-6-P  (plastid)

2. PHOSPHOGLUCMUT-RXN:|Phosphoglucomutase| (PHOSPHOGLUCMUT_RXN_c), EC 5.4.2.2
   GLC-1-P <-> GLC-6-P  (cytoplasm)

3. GLUC1PURIDYLTRANS-RXN:UTP--glucose-1-phosphate uridylyltransferase (GLUC1PURIDYLTRANS_RXN_c), EC 2.7.7.9
   0.5 UTP + 0.5 aUTP + 0.85 H+ + GLC-1-P <-> 0.65 PPi + 0.35 aPPI + UDP_GLUCOSE  (cytoplasm)

4. SUCROSE-PHOSPHATE-SYNTHASE-RXN:Sucrose-phosphate synthase (SUCROSE_PHOSPHATE_SYNTHASE_RXN_c), EC 2.4.1.14
   FRUCTOSE-6P + UDP_GLUCOSE -> 0.5 H+ + SUCROSE-6P + 0.5 aUDP + 0.5 UDP  (cytoplasm)

5. SUCROSE-PHOSPHATASE-RXN:Sucrose-phosphatase (SUCROSE_PHOSPHATASE_RXN_c), EC 3.1.3.24
   0.3 H+ + H2O + SUCROSE-6P -> 0.7 Pi + 0.3 aPi + Sucrose  (cytoplasm)